One subsystem of Generated by homology with MetaCyc database (JunGeng/Microbiota-D3), a genome-scale metabolic model of Acidaminococcus fermentans DSM 20731: 3 reactions and 3 genes.

- preQ1 + 16S rRNA guanine => guanine + a 7-aminomethyl-7-deazaguanine at position 34 of a tRNA containing GUN anticodon in the system. tRNA-guanine transglycosylase (EC 2.4.2.29), encoded by tgt.
- S-Adenosyl-L-methionine + a 7-aminomethyl-7-deazaguanine at position 34 of a tRNA containing GUN anticodon => adenine + L-methionine + H+ + a tRNA epoxyqueuosine in the system. tRNA preQ134 S-adenosylmethionine ribosyltransferase-isomerase (EC 2.4.99.17), encoded by queA.
- A(H2) + a tRNA epoxyqueuosine => an oxidized electron carrier + H2O + a queuosine34 in tRNA in the system. epoxyqueuosine reductase (EC 1.17.99.6), encoded by ACFER_RS08970.

Subsystem: queuosine biosynthesis